Tyrosine metabolism in Spirochaetaceae bacterium
Subsystem of 1898206.0 (lanl/friendlyNets), a genome-scale metabolic model of Spirochaetaceae bacterium. It holds 3 reactions and 3 genes.
The model file names no subsystems; reactions are grouped by the subsystem or pathway that their identifiers have in BiGG, VMH, KEGG or MetaCyc, so a group may be only a fragment of its pathway.

reaction | equation | compartment | EC | gene rule | PMID
rxn00993_c0: 4-fumarylacetoacetate fumarylhydrolase | Acetoacetate + H+ + Fumarate <-> Fumarylacetoacetate + H2O | cytosol | 3.7.1.2 | UCF97575.1 or UCF97339.1 | -
rxn00529_c0: L-tyrosine carboxy-lyase (tyramine-forming) | H+ + L-Tyrosine -> Tyramine + CO2 | cytosol | 4.1.1.25, 4.1.1.28 | UCF98430.1 | -
rxn01499_c0: 3,4-Dihydroxy-L-phenylalanine carboxy-lyase | L-Dopa + H+ -> Dopamine + CO2 | cytosol | 4.1.1.25, 4.1.1.28 | UCF98430.1 | -

Genes: UCF97575.1, UCF97339.1, UCF98430.1